Pathway: Cell cycle - Caulobacter - Bartonella sp. WD16.2
KEGG pathway barw04112
Organism: Bartonella sp. WD16.2 (Prokaryotes > Bacteria > Alphaproteobacteria > Bartonella)
The steps and any description are KEGG's general ones. This genome's genes are matched to them by orthology.
Class: Cellular Processes > Cell growth and death

Cell cycle progression of Caulobacter crescentus is implemented by an elaborate transcriptional regulatory network. During the life cycle, Caulobacter divides asymmetrically producing two distinct cell types with specialized development programs. The sessile stalked cell immediately initiates a new round of division cycle, whereas the motile swarmer cell remains in the G1 phase for a defined interval before differentiating into the stalked cell and entering into the S phase. The division process is centered around three master regulator proteins, DnaA, GcrA, and CtrA. DnaA and GcrA together drive the synthesis of proteins needed to complete DNA replication. CtrA controls the transcription of a diverse group of genes, which are required for essential morphological, metabolic, and cell cycle events.

Interactions and regulation (reference wiring, genes placed by orthology):
BWD162_002910 [pleC] inhibits BWD162_006160 [divK] by dephosphorylation.
BWD162_006160 [divK] inhibits BWD162_007300 [cckA].
BWD162_007300 [cckA] activates BWD162_009860 [chpT] by phosphorylation.
BWD162_009860 [chpT] activates BWD162_009850 [ctrA] by phosphorylation.
BWD162_009860 [chpT] inhibits BWD162_004650 [cpdR] by phosphorylation.
BWD162_009850 [ctrA] induces expression of BWD162_006160 [divK], BWD162_009170 [ftsQ], BWD162_009150 [ftsZ], BWD162_009160 [ftsA], BWD162_009220 [ftsW], BWD162_009210 [murG] and BWD162_002670 [ccrM].
BWD162_000010 [dnaA] induces expression of BWD162_003380 [dnaB].
BWD162_003980 [lon] inhibits BWD162_002670 [ccrM].
The complex of BWD162_003960 [clpP] + BWD162_003970 [clpX] inhibits BWD162_009850 [ctrA].
The complex of BWD162_003960 [clpP] + BWD162_003970 [clpX] inhibits BWD162_004650 [cpdR].

Genes:
BWD162_003980: ATP-dependent proteinase, Serine peptidase, MEROPS family S16 [K01338; EC 3.4.21.53]
BWD162_003960: ATP-dependent Clp protease proteolytic subunit ClpP [K01358; EC 3.4.21.92]
BWD162_000010: chromosomal replication initiator protein DnaA [K02313]
BWD162_003380: primary replicative DNA helicase [K02314; EC 5.6.2.3]
BWD162_009210: UDP-N-acetylglucosamine-N-acetylmuramylpentapeptide N-acetylglucosamine transferase [K02563; EC 2.4.1.227]
BWD162_009150: cell division protein FtsZ [K03531]
BWD162_003970: ATP-dependent Clp protease ATP-binding subunit ClpX [K03544]
BWD162_009220: cell division protein FtsW [K03588; EC 2.4.99.28]
BWD162_009170: cell division protein FtsQ [K03589]
BWD162_009160: cell division protein FtsA [K03590]
BWD162_002910: two-component system, cell cycle sensor histidine kinase PleC [K07716; EC 2.7.13.3]
BWD162_006160: two-component system, cell cycle response regulator DivK [K11443]
BWD162_004370: site-2 protease, Metallo peptidase, MEROPS family M50B [K11749; EC 3.4.24.-]
BWD162_002670: DNA adenine methylase CcrM [K13581; EC 2.1.1.72]
BWD162_009850: cell cycle transcriptional regulator CtrA [K13584]
BWD162_007300: cell cycle control histidine kinase CckA [K13587; EC 2.7.13.3]
BWD162_009860: histidine phosphotransferase ChpT [K13588]
BWD162_004650: two-component system, cell cycle response regulator CpdR [K13589]
